fatty acid beta-oxidation II (peroxisome) in Pseudomonas putida KT2440
Subsystem of RA8 (SystemsBioinformatics/pub-data), a genome-scale metabolic model of Pseudomonas putida KT2440. It holds 3 reactions and 2 genes.

- oxygen + Saturated-Fatty-Acyl-CoA → hydrogen peroxide + trans-2,3-dehydroacyl-CoA in the system. acyl-CoA oxidase;acyl-coenzyme A oxidase;fatty-acyl coenzyme A oxidase;fatty acyl-CoA oxidase;acyl coA oxidase;branched chain fatty acyl-CoA oxidase (EC 1.3.3.6), encoded by PP_0158.
- trans-2,3-dehydroacyl-CoA + H2O → (3S)-3-hydroxyacyl-CoA in the system. (3S)-3-hydroxyacyl-CoA hydro-lyase;Enoyl-CoA hydratase, mitochondrial;enoyl-CoA hydratase;2-enoyl-CoA hydratase (EC 4.2.1.17), encoded by PP_2047.
- (3S)-3-hydroxyacyl-CoA + NAD+ → 3-KETOACYL-COA + NADH + H+ in the system. 3-hydroxyacyl-CoA dehydrogenase;(S)-3-hydroxyacyl-CoA:NAD+ oxidoreductase;3-hydroxyacyl-CoA dehydrogenase type-2;3S-hydroxyacyl-CoA dehydrogenase;Hydroxyacyl-coenzyme A dehydrogenase, mitochondrial (EC 1.1.1.35), encoded by PP_2047.